# Vibrio cholerae infection - Vibrio cholerae O1 El Tor FJ147
KEGG pathway vcf05110
Organism: Vibrio cholerae O1 El Tor FJ147 (Prokaryotes > Bacteria > other Gammaproteobacteria > Vibrio)
Derived from the reference map by orthology, which does not show that the pathway is active here.
Class: Human Diseases > Infectious disease: bacterial

Cholera toxin (CTX) is one of the main virulence factors of Vibrio cholerae. Once secreted, CTX B-chain (CTXB) binds to ganglioside GM1 on the surface of the host's cells. After binding takes place, the entire CTX complex is carried from plasma membrane (PM) to endoplasmic reticulum (ER). In the ER, the A-chain (CTXA) is recognized by protein disulfide isomerase (PDI), unfolded, and delivered to the membrane where the membrane-associated ER-oxidase, Ero1, oxidizes PDI to release the CTXA into the protein-conducting channel, Sec61. CTXA is then retro-translocated to the cytosol and induces water and electrolyte secretion by increasing cAMP levels via adenylate cyclase (AC) to exert toxicity. Other than CTX, Vibrio cholerae generates several toxins that are perilous to eukaryotic cells. Zonula occludens toxin (ZOT) causes tight junction disruption through protein kinase C-dependent actin polymerization. RTX toxin (RtxA) causes actin depolymerization by covalently cross-linking actin monomers into dimers, trimers, and higher multimers. Vibrio cholerae cytolysin (VCC) is an important pore-forming toxin. The assembly of VCC anion channels in cells cause vacuolization and lysis.

[Interactions and regulation (reference wiring, genes placed by orthology)]
- IR04_00970 [hlyA] activates Cl- by phosphorylation.
- IR04_12520 [ctxB] activates D-Galactosyl-N-acetyl-D-galactosaminyl-(N-acetylneuraminyl)-D-galactosyl-D-glucosylceramide by phosphorylation.

[Genes]
- IR04_03775: hemagglutinin [K08604; EC 3.4.24.25]
- IR04_12525: cholera enterotoxin subunit A2 [K10928; EC 2.4.2.36]
- IR04_12520: cholera enterotoxin subunit B [K10929]
- IR04_09515: toxin coregulated pilin [K10930]
- IR04_09520: pilus assembly protein [K10931]
- IR04_09530: pilus assembly protein [K10932]
- IR04_09540: pilus assembly protein [K10933]
- IR04_09555: type II secretion system protein F [K10934]
- IR04_09560: pilus assembly protein [K10935]
- IR04_00970: hemolysin [K10948]
- IR04_12535: multidrug ABC transporter ATPase [K10952]
- IR04_12495: peptidase C80 [K10953]
- IR04_12530: zonular occludens toxin [K10954]

[Modules complete in this genome]
- Vibrio cholerae pathogenicity signature, cholera toxins (M00850)
- Vibrio cholerae pathogenicity signature, toxin coregulated pilus (M00852)
